One subsystem of SRR9205756.asm1 (Gibbons-Lab/2021_microbiome_course_data), a genome-scale metabolic model of an organism or community that the file does not name: 5 reactions and 4 genes.
The model file names no subsystems; reactions are grouped by the subsystem or pathway that their identifiers have in BiGG, VMH, KEGG or MetaCyc, so a group may be only a fragment of its pathway.

1. Alpha-glucuronidase, de-branching xylan
   H2O + Xylan (4 backbone units, 1 glcur side chain) ⇌ D-Glucuronate + Xylotetraose  (cytosol)
   Genes: k141_108_81
   MetaNetX MNXR100232

2. Exo-xylosidase
   3 H2O + Xylotetraose ⇌ 4 D-Xylose  (cytosol)
   Genes: k141_26_84 or k141_99_50
   MetaNetX MNXR105258

3. Exo-xylosidase
   2 H2O + Xylotriose ⇌ 3 D-Xylose  (cytosol)
   Genes: k141_26_84 or k141_99_50
   MetaNetX MNXR105259

4. Exo-xylosidase
   H2O + Xylobiose ⇌ 2 D-Xylose  (cytosol)
   Genes: k141_26_84 or k141_99_50
   MetaNetX MNXR105260

5. Xylanase (endo-acting) (extracellular)
   H2O + Xylan (8 backbone units, 2 glcur side chain) → 2 Xylan (4 backbone units, 1 glcur side chain)  (extracellular space)
   Genes: k141_108_79
   MetaNetX MNXR105269

Genes: k141_108_81, k141_26_84, k141_99_50, k141_108_79

Subsystem: Xylan Metabolism